One subsystem of Brevundimonas-naejangsanensis (paromita98/RECONSTRUCTION-OF-GENOME-SCALE-METABOLIC-MODEL), a genome-scale metabolic model of Brevundimonas naejangsanensis: 4 reactions.

- H+ + O2 + NADH + Trichlorobenzene A → NAD + 3,4,6-Trichloro-cis-1,2-dihydroxycyclohexa-3,5-diene in the cytosol. rxn04646 (EC 1.14.12.26), no gene assigned.
- H+ + O2 + NADH + Chlorobenzene → NAD + 3-Chloro-cis-1,2-dihydroxycyclohexa-3,5-diene in the cytosol. rxn04671 (EC 1.14.12.26), no gene assigned.
- H+ + O2 + NADH + 1,3-Dichlorobenzene → NAD + (1R,2S)-3,5-dichlorocyclohexa-3,5-diene-1,2-diol in the cytosol. RXN-9853 (EC 1.14.12.26), no gene assigned.
- H+ + O2 + NADH + o-Dichlorobenzene → NAD + (1R,2S)-3,4-dichlorocyclohexa-3,5-diene-1,2-diol in the cytosol. RXN-9878 (EC 1.14.12.26), no gene assigned.

Subsystem: 3-chlorotoluene degradation I